Glycine, serine and threonine metabolism in Ligilactobacillus salivarius
Subsystem of Ligilactobacillus_salivarius_MAG_01__testmultiplegenomes.RAST.fbamodel (TheMEMOLab/SalmonMicrobialGenomeAtlas_SMGA), a genome-scale metabolic model of Ligilactobacillus salivarius. It holds 13 reactions and 15 genes.
The model file names no subsystems; reactions are grouped by the subsystem or pathway that their identifiers have in BiGG, VMH, KEGG or MetaCyc, so a group may be only a fragment of its pathway.

reaction | equation | compartment | EC | gene rule | PMID
rxn00337_c0: ATP:L-aspartate 4-phosphotransferase | ATP + L-Aspartate <=> ADP + 4-Phospho-L-aspartate | cytosol_0 | 2.7.2.4 | Ligilactobacillus_salivarius_MAG_01__testmultiplegenomes.RAST.CDS.593 | -
rxn01643_c0: L-Aspartate-4-semialdehyde:NADP+ oxidoreductase (phosphorylating) | NADPH + H+ + 4-Phospho-L-aspartate => NADP + Phosphate + L-Aspartate4-semialdehyde | cytosol_0 | 1.2.1.11 | Ligilactobacillus_salivarius_MAG_01__testmultiplegenomes.RAST.CDS.1233 | -
rxn01301_c0: L-Homoserine:NAD+ oxidoreductase | NAD + L-Homoserine <=> NADH + H+ + L-Aspartate4-semialdehyde | cytosol_0 | 1.1.1.3 | Ligilactobacillus_salivarius_MAG_01__testmultiplegenomes.RAST.CDS.125 | -
rxn01302_c0: L-Homoserine:NADP+ oxidoreductase | NADP + L-Homoserine <=> NADPH + H+ + L-Aspartate4-semialdehyde | cytosol_0 | 1.1.1.3 | Ligilactobacillus_salivarius_MAG_01__testmultiplegenomes.RAST.CDS.125 | -
rxn01102_c0: ATP:(R)-glycerate 3-phosphotransferase | ATP + Glycerate => ADP + H+ + 3-Phosphoglycerate | cytosol_0 | 2.7.1.31 | Ligilactobacillus_salivarius_MAG_01__testmultiplegenomes.RAST.CDS.1555 | -
rxn01101_c0: 3-Phospho-D-glycerate:NAD+ 2-oxidoreductase | NAD + 3-Phosphoglycerate <=> NADH + H+ + 3-Phosphonooxypyruvate | cytosol_0 | 1.1.1.95 | Ligilactobacillus_salivarius_MAG_01__testmultiplegenomes.RAST.CDS.697 or Ligilactobacillus_salivarius_MAG_01__testmultiplegenomes.RAST.CDS.866 or Ligilactobacillus_salivarius_MAG_01__testmultiplegenomes.RAST.CDS.1072 | -
rxn02914_c0: 3-Phosphoserine:2-oxoglutarate aminotransferase | 2-Oxoglutarate + phosphoserine <=> L-Glutamate + 3-Phosphonooxypyruvate | cytosol_0 | 2.6.1.52 | Ligilactobacillus_salivarius_MAG_01__testmultiplegenomes.RAST.CDS.696 | -
rxn00692_c0: 5,10-Methylenetetrahydrofolate:glycine hydroxymethyltransferase | H2O + Glycine + 5-10-Methylenetetrahydrofolate <=> L-Serine + Tetrahydrofolate | cytosol_0 | 2.1.2.1 | Ligilactobacillus_salivarius_MAG_01__testmultiplegenomes.RAST.CDS.1734 | -
rxn00165_c0: L-serine ammonia-lyase | L-Serine => NH3 + Pyruvate | cytosol_0 | 4.2.1.13, 4.3.1.17, 4.3.1.19 | Ligilactobacillus_salivarius_MAG_01__testmultiplegenomes.RAST.CDS.74 | -
rxn15167_c0: L serine hydro lyase adding homocysteine L cystathionine forming | L-Serine + Homocysteine <=> H2O + (2R)-2-azaniumyl-4-{[(2R)-2-azaniumyl-2-carboxylatoethyl]sulfanyl}butanoate | cytosol_0 | 4.2.1.22 | Ligilactobacillus_salivarius_MAG_01__testmultiplegenomes.RAST.CDS.1288 | -
rxn01300_c0: ATP:L-homoserine O-phosphotransferase | ATP + L-Homoserine => ADP + H+ + O-Phospho-L-homoserine | cytosol_0 | 2.7.1.39 | Ligilactobacillus_salivarius_MAG_01__testmultiplegenomes.RAST.CDS.126 | -
rxn00742_c0: L cystathionine cysteine lyase deaminating 2 oxobutanoate forming | H2O + Cystathionine => NH3 + L-Cysteine + 2-Oxobutyrate | cytosol_0 | 4.4.1.1 | Ligilactobacillus_salivarius_MAG_01__testmultiplegenomes.RAST.CDS.1289 | -
rxn10770_c0: choline dehydrogenase | NAD + Choline <=> NADH + H+ + Betaine aldehyde | cytosol_0 | 1.1.1.1 | Ligilactobacillus_salivarius_MAG_01__testmultiplegenomes.RAST.CDS.1092 or Ligilactobacillus_salivarius_MAG_01__testmultiplegenomes.RAST.CDS.1329 | -